A KEGG organism pathway
Organism: Mitsuaria sp. 7 (Prokaryotes > Bacteria > Betaproteobacteria > Roseateles)
Genes are placed on KEGG's reference pathway by orthology. The organism may not use every step.

## Reactions
* 2-Hydroxymuconate <=> gamma-Oxalocrotonate (R03966, EC 5.3.2.6). Catalysed by 4-oxalocrotonate tautomerase: ABE85_08940, ABE85_14530, ABE85_18965.
* 2-Hydroxy-5-methyl-cis,cis-muconate <=> 2-Oxo-5-methyl-cis-muconate (R05389, EC 5.3.2.6). Catalysed by 4-oxalocrotonate tautomerase: ABE85_08940, ABE85_14530, ABE85_18965.
* trans-3-Hydroxycinnamate => trans-2,3-Dihydroxycinnamate. trans-3-Hydroxycinnamate + Oxygen + NADH + H+ <=> trans-2,3-Dihydroxycinnamate + H2O + NAD+ (R06787, EC 1.14.13.127). Catalysed by 3-(3-hydroxy-phenyl)propionate hydroxylase: ABE85_00305.
* 2-Hydroxy-5-carboxymethylmuconate semialdehyde => 5-Carboxymethyl-2-hydroxymuconate. 2-Hydroxy-5-carboxymethylmuconate semialdehyde + NAD+ + H2O <=> 5-Carboxymethyl-2-hydroxymuconate + NADH + H+ (R04418, EC 1.1.1.312). Catalysed by 2-hydroxy-4-carboxymuconate semialdehyde hemiacetal dehydrogenase: ABE85_08005.
* 5-Carboxymethyl-2-hydroxymuconate <=> 5-Carboxy-2-oxohept-3-enedioate (R04379, EC 5.3.3.10). Catalysed by 5-carboxymethyl-2-hydroxymuconate isomerase: ABE85_05435.
* 3-Carboxy-cis,cis-muconate => 2-Carboxy-2,5-dihydro-5-oxofuran-2-acetate. 2-Carboxy-2,5-dihydro-5-oxofuran-2-acetate <=> 3-Carboxy-cis,cis-muconate (R03307, EC 5.5.1.2). Catalysed by 3-carboxy-cis,cis-muconate cycloisomerase: ABE85_26270.
* 2-Carboxy-2,5-dihydro-5-oxofuran-2-acetate => 2-Oxo-2,3-dihydrofuran-5-acetate. 2-Carboxy-2,5-dihydro-5-oxofuran-2-acetate <=> 2-Oxo-2,3-dihydrofuran-5-acetate + CO2 (R03470, EC 4.1.1.44). Catalysed by 4-carboxymuconolactone decarboxylase: ABE85_23200.
* 2-Hydroxy-5-carboxymethylmuconate semialdehyde => 5-Carboxymethyl-2-hydroxymuconate. 2-Hydroxy-5-carboxymethylmuconate semialdehyde + NADP+ + H2O <=> 5-Carboxymethyl-2-hydroxymuconate + NADPH + H+ (R04419, EC 1.1.1.312). Catalysed by 2-hydroxy-4-carboxymuconate semialdehyde hemiacetal dehydrogenase: ABE85_08005.
* 3-(3-Hydroxyphenyl)propanoic acid => 3-(2,3-Dihydroxyphenyl)propanoate. 3-(3-Hydroxyphenyl)propanoic acid + Oxygen + NADH + H+ <=> 3-(2,3-Dihydroxyphenyl)propanoate + H2O + NAD+ (R06786, EC 1.14.13.127). Catalysed by 3-(3-hydroxy-phenyl)propionate hydroxylase: ABE85_00305.
* 1-Hydroxymethylnaphthalene => 1-Naphthaldehyde. 1-Hydroxymethylnaphthalene + NAD+ <=> 1-Naphthaldehyde + NADH + H+ (R06917, EC 1.1.1.1). Catalysed by S-(hydroxymethyl)glutathione dehydrogenase / alcohol dehydrogenase: ABE85_06875.
* (2-Naphthyl)methanol => 2-Naphthaldehyde. (2-Naphthyl)methanol + NAD+ <=> 2-Naphthaldehyde + NADH + H+ (R06927, EC 1.1.1.1). Catalysed by S-(hydroxymethyl)glutathione dehydrogenase / alcohol dehydrogenase: ABE85_06875.

This pathway is Degradation of aromatic compounds - Mitsuaria sp. 7.
KEGG pathway miu01220
Class: Pathway map

Microorganisms are known to be capable of degrading diverse chemical substances including man-made chemicals in the environment that are mostly aromatic compounds. This diagram illustrates combination patterns of reaction modules for biodegradation of aromatic compounds, consisting of three main types of ring dihydroxylation modules, followed by meta- or ortho-cleavage modules, together with an optional preprocessing module for converting methyl group to carboxyl group on the aromatic ring.
